Pathway: Cationic antimicrobial peptide (CAMP) resistance - Leptospira biflexa serovar Patoc Patoc 1 (Ames)
KEGG pathway lbf01503
Organism: Leptospira biflexa serovar Patoc Patoc 1 (Ames) (Prokaryotes > Bacteria > Spirochaetota > Leptospira)
Genes are placed on KEGG's reference pathway by orthology. The organism may not use every step.
Class: Human Diseases > Drug resistance: antimicrobial

Interactions and regulation (reference wiring, genes placed by orthology)
hlyD binds LBF_0826 [acrB]/LBF_3275 [acrB]/LBF_4085 [acrB].
The complex of hlyD + LBF_0826 [acrB]/LBF_3275 [acrB]/LBF_4085 [acrB] binds LBF_0349 [tolC] group (LBF_0349 [tolC], LBF_0955 [tolC], LBF_1731 [tolC], LBF_2005 [tolC], LBF_2925 [tolC]).
lpxA activates KDO2-lipid A.

Genes
amiA (LBF_2081): N-acetylmuramoyl-L-alanine amidase [K01448; EC 3.5.1.28]
LBF_0878: Trypsin-like serine protease [K04771; EC 3.4.21.107]
hlyD (LBF_3274): Heavy metal efflux pump [K03585]
LBF_0826: Efflux pump, AcrB family [K18138]
LBF_3275: Efflux pump, AcrB family [K18138]
LBF_4085: Efflux pump, AcrB family [K18138]
LBF_0349: TolC-related outermembrane protein [K12340]
LBF_0955: TolC-like outer membrane protein [K12340]
LBF_1731: TolC-like outer membrane efflux protein [K12340]
LBF_2005: TolC-like protein [K12340]
LBF_2925: TolC-related protein [K12340]
lpxA (LBF_0341): Acyl-[acyl-carrier-protein]--UDP-N-acetylglucosamine O-acyltransferase [K00677; EC 2.3.1.129]
